S-methyl-5-thio-alpha-D-ribose 1-phosphate degradation II in an organism or community that the file does not name
Subsystem of filtered-Reactions.tbl (DriesClose/Validation-PaRMMoSaHN), a genome-scale metabolic model of an organism or community that the file does not name. It holds 3 reactions and 2 genes.

- MTTL + O-Acetyl-L-homoserine → H+ + L-Methionine + Acetate in the cytosol. O-acetyl-L-homoserine:methanethiol 3-amino-3-carboxypropyltransferase (EC 2.5.1.49), encoded by NOEMGP_01710.
- O-Acetyl-L-homoserine + H2S → Acetate + Homocysteine in the cytosol. O-acetyl-L-homoserine:hydrogen sulfide S-(3-amino-3-carboxypropyl)transferase (EC 2.5.1.49), encoded by NOEMGP_01710.
- O-Acetyl-L-serine + H2S2O3 + trdrd → H+ + Acetate + L-Cysteine + Sulfite + trdox in the cytosol. O3-acetyl-L-serine:thiosulfate 2-amino-2-carboxyethyltransferase (reducing, L-cysteine-forming) (EC 2.5.1.49), encoded by NOEMGP_01710 or NOEMGP_05160.